Glycolysis in Mycobacterium tuberculosis H37Rv
Subsystem of M. tuberculosis iNJ661 (zakandrewking/Theseus), a genome-scale metabolic model of Mycobacterium tuberculosis H37Rv. It holds 23 reactions and 30 genes.

reaction | equation | compartment | EC | gene rule | PMID
ENO: enolase | D-Glycerate 2-phosphate ⇌ H2O + Phosphoenolpyruvate | cytosol | 4.2.1.11 | eno | -
PYK: pyruvate kinase | ADP + H+ + Phosphoenolpyruvate → ATP + Pyruvate | cytosol | 2.7.1.40 | pykA | -
LDH_L: L-lactate dehydrogenase | L-Lactate + Nicotinamide adenine dinucleotide ⇌ H+ + Nicotinamide adenine dinucleotide - reduced + Pyruvate | cytosol | 1.1.1.27 | Rv0694 | -
PDH: pyruvate dehydrogenase | Coenzyme A + Nicotinamide adenine dinucleotide + Pyruvate → Acetyl-CoA + CO2 + Nicotinamide adenine dinucleotide - reduced | cytosol | 1.2.1, 1.2.1.51, 1.2.4.1 | (aceE) and (dlaT) and (lpdC or Rv0843) | -
PDHbr: pyruvate dehydrogenase (dihydrolipoamide) reversible | S-Acetyldihydrolipoamide + Coenzyme A ⇌ Acetyl-CoA + Dihydrolipoamide | cytosol | 2.3.1.12 | bkdC | -
PDHcr: Pyruvate dehydrogenase (dihydrolipoamide dehydrogenase) reversible | Dihydrolipoamide + Nicotinamide adenine dinucleotide ⇌ H+ + Lipoamide + Nicotinamide adenine dinucleotide - reduced | cytosol | 1.8.1.4 | lpdA and Rv0794c | -
PDHa: pyruvate dehydrogenase (lipoamide) | H+ + Lipoamide + Pyruvate → S-Acetyldihydrolipoamide + CO2 | cytosol | 1.2.4.1 | (lpdC or Rv0843) or (bkdB and bkdA) | -
PYRDC: pyruvate decarboxylase | H+ + Pyruvate → Acetaldehyde + CO2 | cytosol | 4.1.1.1 | adhE1 | -
ALDD2x: aldehyde dehydrogenase (acetaldehyde, NAD) | Acetaldehyde + H2O + Nicotinamide adenine dinucleotide → Acetate + 2 H+ + Nicotinamide adenine dinucleotide - reduced | cytosol | 1.2.1.3 | (pcd and aldA) or (Rv0147) | -
ACS: acetyl-CoA synthetase | Acetate + ATP + Coenzyme A → Acetyl-CoA + AMP + Diphosphate | cytosol | 6.2.1.1 | acs | -
ENTCS: enterochelin synthase | 3 (2,3-Dihydroxybenzoyl)adenylate + 3 L-seryl-AMP → 6 AMP + Enterochelin + 9 H+ | cytosol | - | gpm2 | -
GLCS1: glycogen synthase (ADPGlc) | ADPglucose → ADP + Glycogen + H+ | cytosol | 2.4.1.21 | - | -
HEX1: hexokinase (D-glucose:ATP) | ATP + D-Glucose → ADP + D-Glucose 6-phosphate + H+ | cytosol | 2.7.1.1 | Rv0650 | -
PGI: glucose-6-phosphate isomerase | D-Glucose 6-phosphate ⇌ D-Fructose 6-phosphate | cytosol | 5.3.1.9 | pgi | -
PFK: phosphofructokinase | ATP + D-Fructose 6-phosphate → ADP + D-Fructose 1,6-bisphosphate + H+ | cytosol | 2.7.1.11 | pfkB and pfkA | -
FBA: fructose-bisphosphate aldolase | D-Fructose 1,6-bisphosphate ⇌ Dihydroxyacetone phosphate + Glyceraldehyde 3-phosphate | cytosol | 4.1.2.13 | fba | -
TPI: triose-phosphate isomerase | Dihydroxyacetone phosphate ⇌ Glyceraldehyde 3-phosphate | cytosol | 5.3.1.1 | tpi | -
GAPD: glyceraldehyde-3-phosphate dehydrogenase | Glyceraldehyde 3-phosphate + Nicotinamide adenine dinucleotide + Phosphate ⇌ 3-Phospho-D-glyceroyl phosphate + H+ + Nicotinamide adenine dinucleotide - reduced | cytosol | 1.2.1.12 | gap | -
PGK: phosphoglycerate kinase | 3-Phospho-D-glycerate + ATP ⇌ 3-Phospho-D-glyceroyl phosphate + ADP | cytosol | 2.7.2.3 | pgk | -
FBP: fructose-bisphosphatase | D-Fructose 1,6-bisphosphate + H2O → D-Fructose 6-phosphate + Phosphate | cytosol | 3.1.3.11 | glpX | -
PGMT: phosphoglucomutase | D-Glucose 1-phosphate ⇌ D-Glucose 6-phosphate | cytosol | 5.4.2.2 | pgmA | -
PPGKr: Polyphosphate glucokinase reversible | D-Glucose + Phosphate ⇌ D-Glucose 6-phosphate + H2O | cytosol | 2.7.1.63 | ppgK | -
PGM: phosphoglycerate mutase | D-Glycerate 2-phosphate ⇌ 3-Phospho-D-glycerate | cytosol | 5.4.2.1 | gpm1 | -